Folate biosynthesis in Paramagnetospirillum magneticum AMB-1
Subsystem of KBase model GCF_000009985.1, a genome-scale metabolic model of Paramagnetospirillum magneticum AMB-1. It holds 12 reactions and 8 genes.
The model file names no subsystems; reactions are grouped by the subsystem or pathway that their identifiers have in BiGG, VMH, KEGG or MetaCyc, so a group may be only a fragment of its pathway.

1. chorismate:L-glutamine aminotransferase, EC 2.6.1.85
   L-Glutamine + Chorismate <-> L-Glutamate + ADC  (cytosol)
   Genes: AMB_RS14405

2. 7,8-dihydropteroate:L-glutamate ligase (ADP-forming), EC 6.3.2.12, 6.3.2.17
   ATP + L-Glutamate + Dihydropteroate -> ADP + Phosphate + H+ + Dihydrofolate  (cytosol)
   Genes: AMB_RS20315

3. Tetrahydrofolate:L-glutamate gamma-ligase (ADP-forming), EC 6.3.2.17
   ATP + L-Glutamate + Tetrahydrofolate -> ADP + Phosphate + H+ + THF-L-glutamate  (cytosol)
   Genes: AMB_RS20315

4. 4-amino-4-deoxychorismate pyruvate-lyase, EC 4.1.3.38
   ADC -> Pyruvate + H+ + ABEE  (cytosol)

5. 2-amino-4-hydroxy-6-hydroxymethyl-7,8-dihydropteridine:4-aminobenzoate 2-amino-4-hydroxydihydropteridine-6-methenyltransferase, EC 2.5.1.15
   ABEE + 6-hydroxymethyl dihydropterin -> H2O + Dihydropteroate  (cytosol)

6. GTP 8,9-hydrolase, EC 3.5.4.16
   H2O + GTP -> Formamidopyrimidine nucleoside triphosphate  (cytosol)
   Genes: AMB_RS18650 and AMB_RS21355

7. formamidopyrimidine nucleoside triphosphate amidohydrolase, EC 3.5.4.16
   H2O + Formamidopyrimidine nucleoside triphosphate <-> Formate + H+ + 2,5-Diaminopyrimidine nucleoside triphosphate  (cytosol)
   Genes: AMB_RS18650 and AMB_RS21355

8. 2,5-Diaminopyrimidine nucleoside triphosphate mutase, EC 3.5.4.16
   2,5-Diaminopyrimidine nucleoside triphosphate <-> 2,5-Diamino-6-(5'-triphosphoryl-3',4'-trihydroxy-2'-oxopentyl)- amino-4-oxopyrimidine  (cytosol)
   Genes: AMB_RS18650 and AMB_RS21355

9. 2-Amino-4-hydroxy-6-(erythro-1,2,3-trihydroxypropyl) dihydropteridine triphosphate hydrolase, EC 3.5.4.16
   2,5-Diamino-6-(5'-triphosphoryl-3',4'-trihydroxy-2'-oxopentyl)- amino-4-oxopyrimidine -> H2O + 7,8-Dihydroneopterin 3'-triphosphate  (cytosol)
   Genes: AMB_RS18650 and AMB_RS21355

10. 2-Amino-4-hydroxy-6-(erythro-1,2,3-trihydroxypropyl) dihydropteridine triphosphate phosphohydrolase (alkaline optimum), EC 3.1.3.1
   3 H2O + 7,8-Dihydroneopterin 3'-triphosphate -> 3 Phosphate + 3 H+ + Dihydroneopterin  (cytosol)
   Genes: AMB_RS05565 and AMB_RS23640

11. 2-amino-4-hydroxy-6-(D-erythro-1,2,3-trihydroxypropyl)-7,8-dihydropteridine glycolaldehyde-lyase, EC 4.1.2.25
   Dihydroneopterin <-> Glycolaldehyde + 6-hydroxymethyl dihydropterin  (cytosol)
   Genes: AMB_RS11615

12. ATP:2-amino-4-hydroxy-6-hydroxymethyl-7,8-dihydropteridine 6'-pyrophosphotransferase, EC 2.7.6.3
   ATP + 6-hydroxymethyl dihydropterin <-> AMP + H+ + 2-Amino-4-hydroxy-6-hydroxymethyl-7-8-dihydropteridinediphosphate  (cytosol)
   Genes: AMB_RS11625

Genes: AMB_RS11615, AMB_RS18650, AMB_RS21355, AMB_RS11625, AMB_RS05565, AMB_RS23640, AMB_RS14405, AMB_RS20315